phytyl diphosphate biosynthesis in Helicobacter cinaedi CCUG 18818 = ATCC BAA-847
Subsystem of 1206745.3 (emmamglass/Bacterial_Pathogens_GENRE_Database), a genome-scale metabolic model of Helicobacter cinaedi CCUG 18818 = ATCC BAA-847. It holds 3 reactions and 2 genes.
The model file names no subsystems; reactions are grouped by the subsystem or pathway that their identifiers have in BiGG, VMH, KEGG or MetaCyc, so a group may be only a fragment of its pathway.
Identifiers like mbj:KQ51_00171 are KEGG genes, often of other species, which seem to stand in for this genome's matching genes.

- NADPH + H+ + Geranylgeranyl diphosphate <=> Dihydrogeranylgeranyl diphosphate + NADP in the cytosol. RXN-7658 (EC 1.3.1.-), encoded by mbj:KQ51_00171 or aoe:Clos_1275.
- NADPH + H+ + Dihydrogeranylgeranyl diphosphate <=> NADP + Tetrahydrogeranylgeranyl diphosphate in the cytosol. RXN-7659 (EC 1.3.1.-), encoded by mbj:KQ51_00171 or aoe:Clos_1275.
- Tetrahydrogeranylgeranyl diphosphate + NADPH + H+ <=> Phytyl diphosphate + NADP in the cytosol. RXN-7660 (EC 1.3.1.-), encoded by mbj:KQ51_00171 or aoe:Clos_1275.

Genes: mbj:KQ51_00171, aoe:Clos_1275